One subsystem of AC (cumbof/muODE), a genome-scale metabolic model of an organism or community that the file does not name: 80 reactions and 9 genes.

1. Dodecanoyl-[acyl-carrier protein]:malonyl-CoA C-acyltransferase(decarboxylating, oxoacyl- and enoyl-reducing), EC 1.3.1.9
   H+ + NADH + (2E)-Dodecenoyl-[acp] → NAD + Dodecanoyl-ACP  (cytosol)
   Genes: CP102254_1_2008 or CP102254_1_2239 or CP102254_1_3286
   KEGG R04724; MetaNetX MNXR109080

2. dodecanoyl-[acyl-carrier-protein]:malonyl-[acyl-carrier-protein] C-acyltransferase (decarboxylating), EC 2.3.1.179, 2.3.1.41
   H+ + Dodecanoyl-ACP + Malonyl-acyl-carrierprotein- → CO2 + 3-oxotetradecanoyl-acp + ACP  (cytosol)
   Genes: CP102254_1_1386 or CP102254_1_2239 or CP102254_1_3120 or CP102254_1_3286
   KEGG R04726; MetaNetX MNXR109082

3. (3R)-3-Hydroxytetradecanoyl-[acyl-carrier-protein]:NADP+ oxidoreductase, EC 2.3.1.85, 2.3.1.86
   NADP + HMA ⇌ H+ + NADPH + 3-oxotetradecanoyl-acp  (cytosol)
   Genes: CP102254_1_2239 or CP102254_1_3286
   KEGG R04566; MetaNetX MNXR94944

4. (3R)-3-Hydroxybutanoyl-[acyl-carrier-protein] hydro-lyase, EC 4.2.1.59
   (R)-3-Hydroxybutanoyl-[acyl-carrier protein] → H2O + But-2-enoyl-[acyl-carrier protein]  (cytosol)
   KEGG R04428; MetaNetX MNXR94886

5. Butyryl-[acyl-carrier protein]:malonyl-CoA C-acyltransferase(decarboxylating, oxoacyl- and enoyl-reducing), EC 1.3.1.9
   H+ + NADH + But-2-enoyl-[acyl-carrier protein] → NAD + Butyryl-ACP  (cytosol)
   Genes: CP102254_1_2008 or CP102254_1_2239 or CP102254_1_3286
   KEGG R04429; MetaNetX MNXR108883

6. butyryl-[acyl-carrier protein]:malonyl-[acyl-carrier-protein] C-acyltransferase (decarboxylating), EC 2.3.1.179, 2.3.1.41
   H+ + Butyryl-ACP + Malonyl-acyl-carrierprotein- → CO2 + 3-Oxohexanoyl-[acp] + ACP  (cytosol)
   Genes: CP102254_1_1386 or CP102254_1_2239 or CP102254_1_3120 or CP102254_1_3286
   KEGG R04952; MetaNetX MNXR109245

7. (3R)-3-Hydroxyhexanoyl-[acyl-carrier-protein]:NADP+ oxidoreductase, EC 2.3.1.85, 2.3.1.86
   NADP + D-3-Hydroxyhexanoyl-[acp] ⇌ H+ + NADPH + 3-Oxohexanoyl-[acp]  (cytosol)
   Genes: CP102254_1_2239 or CP102254_1_3286
   KEGG R04953; MetaNetX MNXR94952

8. 3-hydroxyacyl-[acyl-carrier-protein] dehydratase (n-C4:0), EC 4.2.1.59
   (R)-3-Hydroxyacyl-[acyl-carrier protein] ⇌ H2O + But-2-enoyl-[acyl-carrier protein]  (cytosol)

9. (3R)-3-Hydroxybutanoyl-[acyl-carrier-protein] hydro-lyase, EC 2.3.1.85, 2.3.1.86
   D-3-Hydroxyhexanoyl-[acp] ⇌ H2O + (2E)-Hexenoyl-[acp]  (cytosol)
   Genes: CP102254_1_2239 or CP102254_1_3286
   KEGG R04954; MetaNetX MNXR94887

10. Hexanoyl-[acyl-carrier protein]:malonyl-CoA C-acyltransferase(decarboxylating, oxoacyl- and enoyl-reducing), EC 1.3.1.9
   H+ + NADH + (2E)-Hexenoyl-[acp] → NAD + Hexanoyl-ACP  (cytosol)
   Genes: CP102254_1_2008 or CP102254_1_2239 or CP102254_1_3286
   KEGG R04955; MetaNetX MNXR109246

11. hexanoyl-[acyl-carrier protein]:malonyl-[acyl-carrier-protein] C-acyltransferase (decarboxylating), EC 2.3.1.179, 2.3.1.41
   H+ + Hexanoyl-ACP + Malonyl-acyl-carrierprotein- → CO2 + 3-oxooctanoyl-acp + ACP  (cytosol)
   Genes: CP102254_1_1386 or CP102254_1_2239 or CP102254_1_3120 or CP102254_1_3286
   KEGG R04957; MetaNetX MNXR109248

12. (3R)-3-Hydroxyoctanoyl-[acyl-carrier-protein]:NADP+ oxidoreductase, EC 2.3.1.85, 2.3.1.86
   NADP + (R)-3-Hydroxyoctanoyl-[acyl-carrier protein] ⇌ H+ + NADPH + 3-oxooctanoyl-acp  (cytosol)
   Genes: CP102254_1_2239 or CP102254_1_3286
   KEGG R04536; MetaNetX MNXR94953

13. (3R)-3-Hydroxypalmitoyl-[acyl-carrier-protein] hydro-lyase, EC 2.3.1.85, 2.3.1.86
   R-3-hydroxypalmitoyl-acyl-carrierprotein- ⇌ H2O + (2E)-Hexadecenoyl-[acp]  (cytosol)
   Genes: CP102254_1_2239 or CP102254_1_3286
   KEGG R04544; MetaNetX MNXR94881

14. Hexadecanoyl-[acyl-carrier protein]:malonyl-CoA C-acyltransferase(decarboxylating, oxoacyl- and enoyl-reducing), EC 1.3.1.9
   H+ + NADH + (2E)-Hexadecenoyl-[acp] → NAD + hexadecanoyl-acp  (cytosol)
   Genes: CP102254_1_2008 or CP102254_1_2239 or CP102254_1_3286
   KEGG R04969; MetaNetX MNXR109258

15. trans hexadecenoyl-[acp] reductase, EC 1.3.1.9
   H+ + NADH + (2E)-Hexadecenoyl-[acp] → NAD + Palmitoyl-ACP  (cytosol)
   Genes: CP102254_1_2008

16. 3-oxoacyl-[acyl-carrier-protein] synthase (n-C18:0), EC 2.3.1.179, 2.3.1.41
   H+ + Malonyl-acyl-carrierprotein- + Palmitoyl-ACP → CO2 + ACP + 3-Oxooctadecanoyl-[acyl-carrier protein]  (cytosol)
   Genes: CP102254_1_3120

17. 3-oxoacyl-[acyl-carrier-protein] reductase (n-C18:0), EC 1.1.1.100
   H+ + NADPH + 3-Oxooctadecanoyl-[acyl-carrier protein] ⇌ NADP + R-3-Hydroxyoctadecanoyl-acyl-carrierprotein-  (cytosol)

18. 3-hydroxyacyl-[acyl-carrier-protein] dehydratase (n-C18:0), EC 4.2.1.59
   R-3-Hydroxyoctadecanoyl-acyl-carrierprotein- → H2O + trans-octadec-2-enoyl-[acyl-carrier protein]  (cytosol)
   KEGG R07764; MetaNetX MNXR94883

19. (3R)-3-Hydroxybutanoyl-[acyl-carrier-protein] hydro-lyase, EC 2.3.1.85, 2.3.1.86
   (R)-3-Hydroxyoctanoyl-[acyl-carrier protein] → H2O + (2E)-Octenoyl-[acp]  (cytosol)
   Genes: CP102254_1_2239 or CP102254_1_3286
   KEGG R04537; MetaNetX MNXR94888

20. Octanoyl-[acyl-carrier protein]:malonyl-CoA C-acyltransferase(decarboxylating, oxoacyl- and enoyl-reducing), EC 1.3.1.9
   H+ + NADH + (2E)-Octenoyl-[acp] → NAD + Octanoyl-ACP  (cytosol)
   Genes: CP102254_1_2008 or CP102254_1_2239 or CP102254_1_3286
   KEGG R04958; MetaNetX MNXR109249

21. Octanoyl-[acyl-carrier protein]:malonyl-[acyl-carrier-protein] C-acyltransferase (decarboxylating), EC 2.3.1.179, 2.3.1.41
   H+ + Octanoyl-ACP + Malonyl-acyl-carrierprotein- → CO2 + 3-oxodecanoyl-acp + ACP  (cytosol)
   Genes: CP102254_1_1386 or CP102254_1_2239 or CP102254_1_3120 or CP102254_1_3286
   KEGG R04960; MetaNetX MNXR109251

22. (3R)-3-Hydroxydecanoyl-[acyl-carrier-protein]:NADP+ oxidoreductase, EC 2.3.1.85, 2.3.1.86
   H+ + NADPH + 3-oxodecanoyl-acp → NADP + (R)-3-Hydroxydecanoyl-[acyl-carrier protein]  (cytosol)
   Genes: CP102254_1_2239 or CP102254_1_3286
   KEGG R04534; MetaNetX MNXR94941

23. (3R)-3-Hydroxybutanoyl-[acyl-carrier-protein] hydro-lyase, EC 2.3.1.85, 2.3.1.86
   (R)-3-Hydroxydecanoyl-[acyl-carrier protein] ⇌ H2O + (2E)-Decenoyl-[acp]  (cytosol)
   Genes: CP102254_1_2239 or CP102254_1_3286
   KEGG R04535; MetaNetX MNXR94876

24. Decanoyl-[acyl-carrier protein]:malonyl-CoA C-acyltransferase(decarboxylating, oxoacyl- and enoyl-reducing), EC 1.3.1.9
   H+ + NADH + (2E)-Decenoyl-[acp] → NAD + Decanoyl-ACP  (cytosol)
   Genes: CP102254_1_2008 or CP102254_1_2239 or CP102254_1_3286
   KEGG R04961; MetaNetX MNXR109252

25. Decanoyl-[acyl-carrier protein]:malonyl-[acyl-carrier-protein] C-acyltransferase (decarboxylating), EC 2.3.1.179, 2.3.1.41
   H+ + Decanoyl-ACP + Malonyl-acyl-carrierprotein- → CO2 + 3-oxododecanoyl-acp + ACP  (cytosol)
   Genes: CP102254_1_1386 or CP102254_1_2239 or CP102254_1_3120 or CP102254_1_3286
   KEGG R04963; MetaNetX MNXR109254

26. (3R)-3-Hydroxydodecanoyl-[acyl-carrier-protein]:NADP+ oxidoreductase, EC 2.3.1.85, 2.3.1.86
   NADP + D-3-Hydroxydodecanoyl-[acp] ⇌ H+ + NADPH + 3-oxododecanoyl-acp  (cytosol)
   Genes: CP102254_1_2239 or CP102254_1_3286
   KEGG R04964; MetaNetX MNXR94942

27. (3R)-3-Hydroxypalmitoyl-[acyl-carrier-protein] hydro-lyase, EC 2.3.1.85, 2.3.1.86
   HMA ⇌ H2O + (2E)-Tetradecenoyl-[acp]  (cytosol)
   Genes: CP102254_1_2239 or CP102254_1_3286
   KEGG R04568; MetaNetX MNXR94879

28. Tetradecanoyl-[acyl-carrier protein]:malonyl-CoA C-acyltransferase(decarboxylating, oxoacyl- and enoyl-reducing), EC 1.3.1.9
   H+ + NADH + (2E)-Tetradecenoyl-[acp] → NAD + Myristoyl-ACP  (cytosol)
   Genes: CP102254_1_2008 or CP102254_1_2239 or CP102254_1_3286
   KEGG R04966; MetaNetX MNXR109255

29. Tetradecanoyl-[acyl-carrier protein]:malonyl-[acyl-carrier-protein] C-acyltransferase (decarboxylating), EC 2.3.1.179, 2.3.1.41
   H+ + Myristoyl-ACP + Malonyl-acyl-carrierprotein- → CO2 + 3-oxohexadecanoyl-acp + ACP  (cytosol)
   Genes: CP102254_1_1386 or CP102254_1_2239 or CP102254_1_3120 or CP102254_1_3286
   KEGG R04968; MetaNetX MNXR109257

30. (3R)-3-Hydroxypalmitoyl-[acyl-carrier-protein]:NADP+ oxidoreductase, EC 2.3.1.85, 2.3.1.86
   NADP + R-3-hydroxypalmitoyl-acyl-carrierprotein- ⇌ H+ + NADPH + 3-oxohexadecanoyl-acp  (cytosol)
   Genes: CP102254_1_2239 or CP102254_1_3286
   KEGG R04543; MetaNetX MNXR94946

31. (3R)-3-Hydroxybutanoyl-[acyl-carrier protein]:NADP+ oxidoreductase, EC 2.3.1.85, 2.3.1.86
   NADP + (R)-3-Hydroxybutanoyl-[acyl-carrier protein] ⇌ H+ + NADPH + Acetoacetyl-ACP  (cytosol)
   Genes: CP102254_1_2239 or CP102254_1_3286
   KEGG R04533; MetaNetX MNXR94951

32. Acyl-[acyl-carrier-protein]:malonyl-[acyl-carrier-protein] C-acyltransferase (decarboxylating), EC 2.3.1.179, 2.3.1.41
   H+ + Malonyl-acyl-carrierprotein- + Acetyl-ACP → CO2 + Acetoacetyl-ACP + ACP  (cytosol)
   Genes: CP102254_1_1386 or CP102254_1_2239 or CP102254_1_3120 or CP102254_1_3286
   KEGG R04355; MetaNetX MNXR100912

33. 4-methyl-3-oxo-hexanoyl-ACP:NADP+ oxidoreductase, EC 1.1.1.100
   H+ + NADPH + 4-methyl-3-oxo-hexanoyl-ACP ⇌ NADP + 4-methyl-3-hydroxy-hexanoyl-ACP  (cytosol)

34. 6-methyl-3-oxo-octanoyl-ACP:NADP+ oxidoreductase, EC 1.1.1.100
   H+ + NADPH + 6-methyl-3-oxo-octanoyl-ACP ⇌ NADP + 6-methyl-3-hydroxy-octanoyl-ACP  (cytosol)

35. 8-methyl-3-oxo-decanoyl-ACP:NADP+ oxidoreductase, EC 1.1.1.100
   H+ + NADPH + 8-methyl-3-oxo-decanoyl-ACP ⇌ NADP + 8-methyl-3-hydroxy-decanoyl-ACP  (cytosol)

36. 10-methyl-3-oxo-dodecanoyl-ACP:NADP+ oxidoreductase, EC 1.1.1.100
   H+ + NADPH + 10-methyl-3-oxo-dodecanoyl-ACP ⇌ NADP + 10-methyl-3-hydroxy-dodecanoyl-ACP  (cytosol)

37. 12-methyl-3-oxo-tetra-decanoyl-ACP:NADP+ oxidoreductase, EC 1.1.1.100
   H+ + NADPH + 12-methyl-3-oxo-tetra-decanoyl-ACP ⇌ NADP + 12-methyl-3-hydroxy-tetra-decanoyl-ACP  (cytosol)

38. 14-methyl-3-oxo-hexa-decanoyl-ACP:NADP+ oxidoreductase, EC 1.1.1.100
   H+ + NADPH + 14-methyl-3-oxo-hexa-decanoyl-ACP ⇌ NADP + 14-methyl-3-hydroxy-hexa-decanoyl-ACP  (cytosol)

39. 5-methyl-3-oxo-hexanoyl-ACP:NADP+ oxidoreductase, EC 1.1.1.100
   H+ + NADPH + 5-methyl-3-oxo-hexanoyl-ACP ⇌ NADP + 5-methyl-3-hydroxy-hexanoyl-ACP  (cytosol)

40. 7-methyl-3-oxo-octanoyl-ACP:NADP+ oxidoreductase, EC 1.1.1.100
   H+ + NADPH + 7-methyl-3-oxo-octanoyl-ACP ⇌ NADP + 7-methyl-3-hydroxy-octanoyl-ACP  (cytosol)

41. 9-methyl-3-oxo-decanoyl-ACP:NADP+ oxidoreductase, EC 1.1.1.100
   H+ + NADPH + 9-methyl-3-oxo-decanoyl-ACP ⇌ NADP + 9-methyl-3-hydroxy-decanoyl-ACP  (cytosol)

42. 11-methyl-3-oxo-dodecanoyl-ACP:NADP+ oxidoreductase, EC 1.1.1.100
   H+ + NADPH + 11-methyl-3-oxo-dodecanoyl-ACP ⇌ NADP + 11-methyl-3-hydroxy-dodecanoyl-ACP  (cytosol)

43. 13-methyl-3-oxo-tetra-decanoyl-ACP:NADP+ oxidoreductase, EC 1.1.1.100
   H+ + NADPH + 13-methyl-3-oxo-tetra-decanoyl-ACP ⇌ NADP + 13-methyl-3-hydroxy-tetra-decanoyl-ACP  (cytosol)

44. 15-methyl-3-oxo-hexa-decanoyl-ACP:NADP+ oxidoreductase, EC 1.1.1.100
   H+ + NADPH + 15-methyl-3-oxo-hexa-decanoyl-ACP ⇌ NADP + 15-methyl-3-hydroxy-hexa-decanoyl-ACP  (cytosol)

45. 4-methyl-3-oxo-pentanoyl-ACP:NADP+ oxidoreductase, EC 1.1.1.100
   H+ + NADPH + 4-methyl-3-oxo-pentanoyl-ACP ⇌ NADP + 4-methyl-3-hydroxy-pentanoyl-ACP  (cytosol)

46. 6-methyl-3-oxo-heptanoyl-ACP:NADP+ oxidoreductase, EC 1.1.1.100
   H+ + NADPH + 6-methyl-3-oxo-heptanoyl-ACP ⇌ NADP + 6-methyl-3-hydroxy-heptanoyl-ACP  (cytosol)

47. 8-methyl-3-oxo-nonanoyl-ACP:NADP+ oxidoreductase, EC 1.1.1.100
   H+ + NADPH + 8-methyl-3-oxo-nonanoyl-ACP ⇌ NADP + 8-methyl-3-hydroxy-nonanoyl-ACP  (cytosol)

48. 10-methyl-3-oxo-undecanoyl-ACP:NADP+ oxidoreductase, EC 1.1.1.100
   H+ + NADPH + 10-methyl-3-oxo-undecanoyl-ACP ⇌ NADP + 10-methyl-3-hydroxy-undecanoyl-ACP  (cytosol)

49. 12-methyl-3-oxo-tridecanoyl-ACP:NADP+ oxidoreductase, EC 1.1.1.100
   H+ + NADPH + 12-methyl-3-oxo-tridecanoyl-ACP ⇌ NADP + 12-methyl-3-hydroxy-tridecanoyl-ACP  (cytosol)

50. 14-methyl-3-oxo-pentadecanoyl-ACP:NADP+ oxidoreductase, EC 1.1.1.100
   H+ + NADPH + 14-methyl-3-oxo-pentadecanoyl-ACP ⇌ NADP + 14-methyl-3-hydroxy-pentadecanoyl-ACP  (cytosol)

51. 3-Hydroxyoctodecanoyl-ACP:NADP+ oxidoreductase, EC 1.1.1.100
   H+ + NADPH + 3-Oxooctodecanoyl-ACP ⇌ NADP + 3-Hydroxyoctodecanoyl-ACP  (cytosol)

52. acyl-[acyl-carrier-protein]:NAD+ oxidoreductase, EC 1.3.1.9
   H+ + NADH + trans-2,3-Dehydroacyl-[acyl-carrier protein] → NAD + Acyl-[acyl-carrier protein]  (cytosol)
   Genes: CP102254_1_2008
   KEGG R01403; MetaNetX MNXR106970

53. (3R)-3-Hydroxypalmitoyl-[acyl-carrier protein] hydro-lyase, EC 4.2.1.59
   R-3-hydroxypalmitoyl-acyl-carrierprotein- ⇌ H2O + 2-Hexadecenoyl-[acyl-carrier protein]  (cytosol)

54. rxn07579, EC 1.3.1.9
   H+ + NADH + (2E)-Octadecenoyl-[acp] → NAD + Stearoyl-[acyl-carrier protein]  (cytosol)
   Genes: CP102254_1_2008
   KEGG R07765; MetaNetX MNXR111353

55. 3-oxoacyl-[acyl-carrier-protein] synthase (n-C12:1), EC 2.3.1.179, 2.3.1.41
   H+ + Malonyl-acyl-carrierprotein- + cis-dec-3-enoyl-[acyl-carrier protein] → CO2 + ACP + 3-oxo-cis-dodec-5-enoyl-[acyl-carrier protein]  (cytosol)
   Genes: CP102254_1_3120

56. 3-oxoacyl-[acyl-carrier-protein] reductase (n-C12:1), EC 1.1.1.100
   H+ + NADPH + 3-oxo-cis-dodec-5-enoyl-[acyl-carrier protein] ⇌ NADP + (R)-3-hydroxy-cis-dodec-5-enoyl-[acyl-carrier protein]  (cytosol)

57. 3-hydroxyacyl-[acyl-carrier-protein] dehydratase (n-C12:1), EC 4.2.1.59
   (R)-3-hydroxy-cis-dodec-5-enoyl-[acyl-carrier protein] → H2O + trans-3-cis-5-dodecenoyl-[acyl-carrier protein]  (cytosol)

58. enoyl-[acyl-carrier-protein] reductase (NADH) (n-C12:1), EC 1.3.1.9
   H+ + NADH + trans-3-cis-5-dodecenoyl-[acyl-carrier protein] ⇌ NAD + cis-dodec-5-enoyl-[acyl-carrier protein]  (cytosol)
   Genes: CP102254_1_2008

59. 3-oxoacyl-[acyl-carrier-protein] synthase (n-C14:1), EC 2.3.1.179, 2.3.1.41
   H+ + Malonyl-acyl-carrierprotein- + cis-dodec-5-enoyl-[acyl-carrier protein] → CO2 + ACP + 3-oxo-cis-myristol-7-eoyl-[acyl-carrier protein]  (cytosol)
   Genes: CP102254_1_3120

60. 3-oxoacyl-[acyl-carrier-protein] reductase (n-C14:1), EC 1.1.1.100
   H+ + NADPH + 3-oxo-cis-myristol-7-eoyl-[acyl-carrier protein] ⇌ NADP + (R)-3-hydroxy-cis-myristol-7-eoyl-[acyl-carrier protein]  (cytosol)

61. 3-hydroxyacyl-[acyl-carrier-protein] dehydratase (n-C14:1), EC 4.2.1.59
   (R)-3-hydroxy-cis-myristol-7-eoyl-[acyl-carrier protein] → H2O + trans-3-cis-7-myristoleoyl-[acyl-carrier protein]  (cytosol)

62. enoyl-[acyl-carrier-protein] reductase (NADH) (n-C14:1), EC 1.3.1.9
   H+ + NADH + trans-3-cis-7-myristoleoyl-[acyl-carrier protein] ⇌ NAD + Tetradecenoyl-ACP  (cytosol)
   Genes: CP102254_1_2008

63. 3-oxoacyl-[acyl-carrier-protein] synthase (n-C16:1), EC 2.3.1.179, 2.3.1.41
   H+ + Malonyl-acyl-carrierprotein- + Tetradecenoyl-ACP → CO2 + ACP + 3-oxo-cis-palm-9-eoyl-[acyl-carrier protein]  (cytosol)
   Genes: CP102254_1_3120

64. 3-oxoacyl-[acyl-carrier-protein] reductase (n-C16:1), EC 1.1.1.100
   H+ + NADPH + 3-oxo-cis-palm-9-eoyl-[acyl-carrier protein] ⇌ NADP + (R)-3-hydroxy-cis-palm-9-eoyl-[acyl-carrier protein]  (cytosol)

65. 3-hydroxyacyl-[acyl-carrier-protein] dehydratase (n-C16:1), EC 4.2.1.59
   (R)-3-hydroxy-cis-palm-9-eoyl-[acyl-carrier protein] → H2O + trans-3-cis-9-palmitoleoyl-[acyl-carrier protein]  (cytosol)

66. enoyl-[acyl-carrier-protein] reductase (NADH) (n-C16:1), EC 1.3.1.9
   H+ + NADH + trans-3-cis-9-palmitoleoyl-[acyl-carrier protein] ⇌ NAD + Hexadecenoyl-ACP  (cytosol)
   Genes: CP102254_1_2008

67. 3-oxoacyl-[acyl-carrier-protein] synthase (n-C18:1), EC 2.3.1.179, 2.3.1.41
   H+ + Malonyl-acyl-carrierprotein- + Hexadecenoyl-ACP → CO2 + ACP + 3-oxo-cis-vacc-11-enoyl-[acyl-carrier protein]  (cytosol)
   Genes: CP102254_1_3120

68. 3-oxoacyl-[acyl-carrier-protein] reductase (n-C18:1), EC 1.1.1.100
   H+ + NADPH + 3-oxo-cis-vacc-11-enoyl-[acyl-carrier protein] ⇌ NADP + (R)-3-hydroxy-cis-vacc-11-enoyl-[acyl-carrier protein]  (cytosol)

69. 3-hydroxyacyl-[acyl-carrier-protein] dehydratase (n-C18:1), EC 4.2.1.59
   (R)-3-hydroxy-cis-vacc-11-enoyl-[acyl-carrier protein] → H2O + trans-3-cis-11-vacceoyl-[acyl-carrier protein]  (cytosol)

70. enoyl-[acyl-carrier-protein] reductase (NADH) (n-C18:1), EC 1.3.1.9
   H+ + NADH + trans-3-cis-11-vacceoyl-[acyl-carrier protein] ⇌ NAD + Octadecenoyl-ACP  (cytosol)
   Genes: CP102254_1_2008

71. acyl-CoA oxidase (octadecanoyl-CoA), peroxisomal, EC 1.3.3.6
   H+ + O2 + strcoa → H2O2 + (2E)-Octadecenoyl-CoA  (cytosol)
   Genes: CP102254_1_1026 or CP102254_1_1076 or CP102254_1_1141 or CP102254_1_3114

72. acyl-CoA oxidase (hexadecanoyl-CoA), peroxisomal, EC 1.3.3.6
   O2 + Palmitoyl-CoA → H2O2 + (2E)-Hexadecenoyl-CoA  (cytosol)
   Genes: CP102254_1_1026 or CP102254_1_1076 or CP102254_1_1141 or CP102254_1_3114

73. acyl-CoA oxidase, EC 1.3.3.6
   O2 + Myristoyl-CoA → H2O2 + (2E)-Tetradecenoyl-CoA  (cytosol)
   Genes: CP102254_1_1026 or CP102254_1_1076 or CP102254_1_1141 or CP102254_1_3114

74. acyl-CoA oxidase (dodecanoyl-CoA), peroxisomal, EC 1.3.3.6
   O2 + Lauroyl-CoA → H2O2 + (2E)-Dodecenoyl-CoA  (cytosol)
   Genes: CP102254_1_1026 or CP102254_1_1076 or CP102254_1_1141 or CP102254_1_3114

75. acyl-CoA oxidase (decanoyl-CoA), peroxisomal, EC 1.3.3.6
   O2 + Decanoyl-CoA → H2O2 + (2E)-Decenoyl-CoA  (cytosol)
   Genes: CP102254_1_1026 or CP102254_1_1076 or CP102254_1_1141 or CP102254_1_3114

76. b-ketoacyl synthetase (Iso-C14:0), EC 2.3.1.179, 2.3.1.41
   12 H+ + 8 NADPH + 4 Malonyl-acyl-carrierprotein- + Iso-C6:0 ACP → 4 H2O + 4 CO2 + 8 NADP + 4 ACP + Iso-C14:0 ACP  (cytosol)
   Genes: CP102254_1_3120

77. b-ketoacyl synthetase (Iso-C15:0), EC 2.3.1.179, 2.3.1.41
   12 H+ + 8 NADPH + 4 Malonyl-acyl-carrierprotein- + Iso-C7:0 ACP → 4 H2O + 4 CO2 + 8 NADP + 4 ACP + iso-C15:0 ACP  (cytosol)
   Genes: CP102254_1_3120

78. b-ketoacyl synthetase (C15:0), EC 2.3.1.179, 2.3.1.41
   15 H+ + 10 NADPH + 5 Malonyl-acyl-carrierprotein- + Fatty Acid (n-C5:0 ACP) → 5 H2O + 5 CO2 + 10 NADP + 5 ACP + pentadecanoyl-ACP (n-C15:0ACP)  (cytosol)
   Genes: CP102254_1_3120

79. b-ketoacyl synthetase (Iso-C16:0), EC 2.3.1.179, 2.3.1.41
   15 H+ + 10 NADPH + 5 Malonyl-acyl-carrierprotein- + Iso-C6:0 ACP → 5 H2O + 5 CO2 + 10 NADP + 5 ACP + Iso-C16:0 ACP  (cytosol)
   Genes: CP102254_1_3120

80. b-ketoacyl synthetase (C17:0), EC 2.3.1.179, 2.3.1.41
   18 H+ + 12 NADPH + 6 Malonyl-acyl-carrierprotein- + Fatty Acid (n-C5:0 ACP) → 6 H2O + 6 CO2 + 12 NADP + 6 ACP + heptadecanoyl-ACP (n-C17:0ACP)  (cytosol)
   Genes: CP102254_1_3120

Genes: CP102254_1_2008, CP102254_1_2239, CP102254_1_3286, CP102254_1_1386, CP102254_1_3120, CP102254_1_1026, CP102254_1_1076, CP102254_1_1141, CP102254_1_3114

Subsystem: (5Z)-dodecenoate biosynthesis II